Purine metabolism in an organism or community that the file does not name
Subsystem of 1496.5705.PATRIC.KEGGprot.bhi (csbl/cdifficile_diet_interactions), a genome-scale metabolic model of an organism or community that the file does not name. It holds 73 reactions and 88 genes.
The model file names no subsystems; reactions are grouped by the subsystem or pathway that their identifiers have in BiGG, VMH, KEGG or MetaCyc, so a group may be only a fragment of its pathway.
Identifiers like gps:C427_1952 are KEGG genes, often of other species, which seem to stand in for this genome's matching genes.

1. 3.6.4.9-RXN, EC 3.6.1.15, 3.6.1.3, 3.6.1.5
   H2O + ATP → Phosphate + ADP + H+  (cytosol)
   Genes: gps:C427_1952 or saf:SULAZ_1426 or ctyk:CTK_C11770 or aaxa:NCTC10138_00241 or cbei:LF65_00678 or cdf:CD630_21150 or csb:CLSA_c42790 or ssg:Selsp_1416 or eav:EH197_20345

2. APS:ATP adenylyltransferase, EC 2.7.7.53
   APS + ATP → Sulfate + AppppA + H+  (cytosol)
   Genes: psyt:DSAG12_00966

3. P1,P4-Bis(5'-Adenosyl)-Tetraphosphate Adenylohydrolase, EC 3.6.1.17, 3.6.1.61
   H2O + AppppA ⇌ AMP + ATP + H+  (cytosol)
   Genes: tth:TT_C1859 or dpd:Deipe_3189

4. ADP:ATP adenylyltransferase, EC 2.7.7.53
   ATP + ADP → Phosphate + H+ + AppppA  (cytosol)
   Genes: psyt:DSAG12_00966

5. P1,P4-Bis(5'-nucleosyl)-tetraphosphate nucleotidohydrolase, EC 3.6.1.17
   XppppX + H2O → XMP + XTP + H+  (cytosol)
   Genes: tth:TT_C1859

6. Xanthosine 5'-Phosphate Phosphohydrolase, EC 3.1.3.5
   H2O + XMP → Xanthosine + Phosphate  (cytosol)
   Genes: pdh:B9T62_01610 or caqu:CAQU_08040 or cdf:CD630_25370 or cck:Ccar_23420

7. RXN0-363, EC 3.2.2.1, 3.2.2.8
   H2O + Xanthosine ⇌ D-Ribose + XAN  (cytosol)
   Genes: cdc:CD196_1605

8. Xanthine Dehydrogenase, EC 1.1.1.204, 1.17.1.4
   XAN + H2O + NAD ⇌ Urate + NADH + H+  (cytosol)
   Genes: rob:CK5_30690 or azl:AZL_c04690 or sgp:SpiGrapes_1153 or ssm:Spirs_2729 or mta:Moth_1999

9. Urate,Nadh:Oxygen Oxidoreductase (5-Hydroxyisourate Forming), EC 1.14.13.113
   NADH + O2 + H+ + Urate → 5-Hydroxyisourate + H2O + NAD  (cytosol)
   Genes: kgy:EHF36_08190

10. Hypoxanthine:Nad+ Oxidoreductase, EC 1.17.1.4
   HYXN + H2O + NAD ⇌ NADH + H+ + XAN  (cytosol)
   Genes: rob:CK5_30690 or azl:AZL_c04690 or sgp:SpiGrapes_1153 or ssm:Spirs_2729 or mta:Moth_1999

11. Xmp:Pyrophosphate Phosphoribosyltransferase, EC 2.4.2.22, 2.4.2.8
   PRPP + XAN → PPi + H+ + XMP  (cytosol)
   Genes: cdf:CD630_23300 or cdf:CD630_26910 or cdc:CD196_3045 or esg:EsVE80_15250

12. IMP dehydrogenase, EC 1.1.1.205
   H2O + NAD + IMP ⇌ NADH + H+ + XMP  (cytosol)
   Genes: mfs:MFS40622_0148 or mru:mru_1208 or mka:MK1600 or cdf:CD630_23350 or nir:NSED_00660

13. Gmp Synthetase, EC 6.3.4.1, 6.3.5.2
   ATP + NH3 + XMP → PPi + AMP + 3 H+ + GMP  (cytosol)
   Genes: cdf:CD630_01980

14. 5'-AMP nucleotidase, EC 3.1.3.5
   H2O + GMP ⇌ Guanosine + Phosphate  (cytosol)
   Genes: pdh:B9T62_01610 or caqu:CAQU_08040 or cdf:CD630_25370 or cck:Ccar_23420

15. Guanosine ribohydrolase, EC 3.2.2.1
   H2O + Guanosine ⇌ Guanine + beta-D-Ribofuranose  (cytosol)
   Genes: cdc:CD196_1605

16. Diphosphate 5-Phospho-Alpha-D-Ribosyltransferase, EC 2.4.2.22, 2.4.2.7, 2.4.2.8
   PRPP + Guanine → PPi + H+ + GMP  (cytosol)
   Genes: cdf:CD630_23300 or cdf:CD630_26910 or syf:Synpcc7942_2454 or cdf:CD630_27450 or ssu:SSU05_0958 or cdc:CD196_3045 or esg:EsVE80_15250

17. Guanylate Kinase, EC 2.7.4.8
   ATP + H+ + GMP ⇌ ADP + GDP  (cytosol)
   Genes: cdf:CD630_25880

18. Guanine Deaminase, EC 3.5.4.3
   H2O + H+ + Guanine → NH3 + XAN  (cytosol)
   Genes: cdf:CD630_16630 or cdc:CD196_1585

19. Xanthosine:Orthophosphate Ribosyltransferase, EC 2.4.2.-, 2.4.2.1
   XAN + Ribose 1-phosphate → Phosphate + Xanthosine  (cytosol)
   Genes: ols:Olsu_1422 or cdf:CD630_16600 or cdc:CD196_1084

20. Deoxyguanosine:orthophosphate ribosyltransferase, EC 2.4.2.1, 2.4.2.4
   Guanine + deoxyribose-1-phosphate → Phosphate + Deoxyguanosine  (cytosol)
   Genes: ols:Olsu_1422 or cdc:CD196_1084

21. Purine Nucleoside Phosphorylase, EC 2.4.2.1, 2.4.2.15
   Guanine + Ribose 1-phosphate → Phosphate + Guanosine  (cytosol)
   Genes: ols:Olsu_1422 or cdf:CD630_16600 or cdc:CD196_1084

22. Inosinase, EC 3.2.2.1, 3.2.2.2
   H2O + Inosine ⇌ HYXN + beta-D-Ribofuranose  (cytosol)
   Genes: cdc:CD196_1605

23. Hypoxanthine Phosphoribosyltransferase, EC 2.4.2.8
   PRPP + HYXN → PPi + H+ + IMP  (cytosol)
   Genes: cdf:CD630_26910 or cdc:CD196_3045

24. 5'-AMP nucleotidase, EC 3.1.3.5, 3.1.3.99
   IMP + H2O ⇌ Phosphate + Inosine  (cytosol)
   Genes: pdh:B9T62_01610 or caqu:CAQU_08040 or cdf:CD630_25370 or cck:Ccar_23420

25. Adenosine Deaminase, EC 3.5.4.4
   H2O + H+ + Adenosine ⇌ Inosine + NH3  (cytosol)
   Genes: cdf:CD630_17470

26. ADENYLOSUCCINATE-SYNTHASE-RXN, EC 6.3.4.4
   GTP + L-Aspartate + IMP → Adenylosuccinate + Phosphate + GDP + 2 H+  (cytosol)
   Genes: cdf:CD630_36550

27. 6-N-(1,2-dicarboxyethyl)AMP AMP-lyase, EC 4.3.2.2
   Adenylosuccinate ⇌ AMP + Fumarate  (cytosol)
   Genes: cdc:CD196_1197

28. 6-N-(1,2-Dicarboxyethyl)Amp Amp-Lyase, EC 4.3.2.2
   SAICAR ⇌ Fumarate + AICAR  (cytosol)
   Genes: cdc:CD196_1197

29. 10-Formyltetrahydrofolate:5'-phosphoribosyl-5-amino-4-, EC 2.1.2.3
   10-Formyltetrahydrofolate + AICAR ⇌ FAICAR + Tetrahydrofolate  (cytosol)
   Genes: cdf:CD630_02230 or lld:P620_08300 or cdf:CD630_08410

30. Phosphoribosylglycinamide Formyltransferase, EC 2.1.2.2
   10-Formyltetrahydrofolate + GAR ⇌ H+ + Tetrahydrofolate + N-Formyl-GAR  (cytosol)
   Genes: cdf:CD630_02220

31. Phosphoribosylformylglycinamidine Synthase, EC 6.3.5.3
   N-Formyl-GAR + H2O + ATP + L-Glutamine → ADP + Phosphate + L-Glutamate + H+ + 5'-Phosphoribosylformylglycinamidine  (cytosol)
   Genes: hco:LOKO_01542 or cdf:CD630_02250

32. Phosphoribosylformylglycinamidine Cyclo-Ligase, EC 6.3.3.1
   5'-Phosphoribosylformylglycinamidine + ATP ⇌ AIR + ADP + Phosphate + H+  (cytosol)
   Genes: cdc:CD196_0231 or clt:CM240_2724 or erm:EYR00_11420

33. IMP 1,2-hydrolase (decyclizing), EC 2.1.2.3, 3.5.4.10
   FAICAR → H2O + IMP  (cytosol)
   Genes: cdf:CD630_02230 or lld:P620_08300 or cdf:CD630_08410

34. Inosine:Phosphate Alpha-D-Ribosyltransferase, EC 2.4.2.1, 2.4.2.15
   HYXN + Ribose 1-phosphate → Phosphate + Inosine  (cytosol)
   Genes: ols:Olsu_1422 or cdf:CD630_16600 or cdc:CD196_1084

35. Deoxyinosine:orthophosphate ribosyltransferase, EC 2.4.2.1, 2.4.2.4
   HYXN + deoxyribose-1-phosphate → Phosphate + Deoxyinosine  (cytosol)
   Genes: ols:Olsu_1422 or cdc:CD196_1084

36. Deoxyadenosine Aminohydrolase, EC 3.5.4.4
   Deoxyadenosine + H2O + H+ ⇌ Deoxyinosine + NH3  (cytosol)
   Genes: cdf:CD630_17470

37. Adenine aminohydrolase, EC 3.5.4.2
   H2O + H+ + Adenine ⇌ NH3 + HYXN  (cytosol)
   Genes: cdc:CD196_1740

38. N-Ribosyladenine Ribohydrolase, EC 3.2.2.1, 3.2.2.7
   H2O + Adenosine ⇌ Adenine + beta-D-Ribofuranose  (cytosol)
   Genes: cdc:CD196_1605

39. ADENPRIBOSYLTRAN-RXN, EC 2.4.2.7, 2.4.2.8
   Adenine + PRPP → PPi + AMP + H+  (cytosol)
   Genes: cdf:CD630_26910 or syf:Synpcc7942_2454 or cdf:CD630_27450 or ssu:SSU05_0958 or cdc:CD196_3045

40. Purine Nucleoside Phosphorylase, EC 2.4.2.1
   Phosphate + Adenosine ⇌ Adenine + Ribose 1-phosphate  (cytosol)
   Genes: ols:Olsu_1422 or cdf:CD630_16600 or cdc:CD196_1084

41. Deoxyadenosine:orthophosphate ribosyltransferase, EC 2.4.2.1
   Adenine + deoxyribose-1-phosphate → Phosphate + Deoxyadenosine  (cytosol)
   Genes: ols:Olsu_1422 or cdc:CD196_1084

42. ATP:deoxyadenosine 5'-phosphotransferase, EC 2.7.1.76
   ATP + Deoxyadenosine ⇌ ADP + H+ + dAMP  (cytosol)

43. 2'-Deoxyadenosine 5'-monophosphate phosphohydrolase, EC 3.1.3.5
   dAMP + H2O → Phosphate + Deoxyadenosine  (cytosol)
   Genes: pdh:B9T62_01610 or caqu:CAQU_08040 or cdf:CD630_25370 or cck:Ccar_23420

44. Atp:Damp Phosphotransferase, EC 2.7.4.11, 2.7.4.3
   ATP + H+ + dAMP ⇌ ADP + dADP  (cytosol)
   Genes: cdc:CD196_0100

45. dATP:pyruvate 2-O-phosphotransferase, EC 2.7.1.40
   dADP + Phosphoenolpyruvate + H+ ⇌ dATP + Pyruvate  (cytosol)
   Genes: cdc:CD196_3170

46. GMP synthase, EC 6.3.5.2
   H2O + ATP + L-Glutamine + XMP → PPi + AMP + L-Glutamate + 3 H+ + GMP  (cytosol)
   Genes: cdf:CD630_01980

47. XTP pyrophosphohydrolase, EC 3.6.1.-, 3.6.1.19, 3.6.1.66
   XTP + H2O → PPi + 2 H+ + XMP  (cytosol)
   Genes: cst:CLOST_0588 or ntr:B0W44_04475 or fat:DVK85_12320

48. Bis(5'-Nucleosyl)-Tetraphosphatase (Asymmetrical), EC 3.6.1.17
   GppppG + H2O → GMP + GTP + H+  (cytosol)
   Genes: tth:TT_C1859

49. 5-carboxyamino-1-(5-phospho-D-ribosyl)imidazole carboxymutase, EC 5.4.99.18
   5'-Phosphoribosyl-4-carboxy-5-aminoimidazole → 5-phosphoribosyl-5-carboxyaminoimidazole + H+  (cytosol)
   Genes: cdf:CD630_02180 or apr:Apre_1105

50. Phosphoribosylaminoimidazole-Succinocarboxamide Synthetase, EC 6.3.2.6
   ATP + L-Aspartate + 5'-Phosphoribosyl-4-carboxy-5-aminoimidazole → SAICAR + ADP + Phosphate + 2 H+  (cytosol)
   Genes: cdf:CD630_04890 or cdf:CD630_02190

51. Adp-Ribose Pyrophosphatase, EC 3.6.1.-, 3.6.1.13, 3.6.1.21
   ADPribose + H2O → AMP + 2 H+ + ribose-5-phosphate  (cytosol)
   Genes: cdf:CD630_17650 or mla:Mlab_0185 or cdf:CD630_12200 or cac:CA_C1854 or ebi:EbC_41970

52. Sulfate Adenylyltransferase, EC 2.7.7.4
   PPi + APS → ATP + Sulfate  (cytosol)
   Genes: bja:bll1475 or azz:DEW08_13305 or dvn:HQ394_03370 or siw:GH266_22410 or ebi:EbC_35320 or rpd:RPD_1153 or cace:CACET_c13400 or age:AA314_06455

53. Adenylylsulfate Kinase, EC 2.7.1.25
   ATP + APS ⇌ ADP + 3-phosphoadenylylsulfate + H+  (cytosol)
   Genes: bja:bll1475 or azz:DEW08_13305 or dvn:HQ394_03370 or siw:GH266_22410 or rpd:RPD_1153 or cace:CACET_c13400 or age:AA314_06455

54. 5'-Nucleotidase, EC 3.1.3.5
   H2O + AMP → Phosphate + Adenosine  (cytosol)
   Genes: pdh:B9T62_01610 or caqu:CAQU_08040 or cdf:CD630_25370 or cck:Ccar_23420

55. Gtp Diphosphokinase, EC 2.7.6.5
   ATP + GTP ⇌ AMP + 2 H+ + Guanosine 5'-triphosphate,3'-diphosphate  (cytosol)
   Genes: cdf:CD630_27440 or cdf:CD630_03450 or aqt:FN924_06445

56. Guanosine-5'-Triphosphate,3'-Diphosphate Pyrophosphatase, EC 3.6.1.11, 3.6.1.40
   Guanosine 5'-triphosphate,3'-diphosphate + H2O → Guanosine 3',5'-bis(diphosphate) + Phosphate + H+  (cytosol)
   Genes: tid:Thein_0147 or cdf:CD630_34910

57. Guanosine-3',5'-bis(diphosphate) 3'-pyrophosphohydrolase, EC 3.1.7.2
   H2O + Guanosine 3',5'-bis(diphosphate) → PPi + GDP  (cytosol)
   Genes: cdf:CD630_27440

58. 2',3'-Cyclic GMP 3'-nucleotidohydrolase, EC 3.1.4.16
   2',3'-Cyclic GMP + H2O ⇌ Gp + H+  (cytosol)
   Genes: psor:RSJ16_04585 or cck:Ccar_23420 or psor:RSJ16_04590

59. 3'-nucleotidase (GMP), EC 3.1.3.6
   H2O + Gp → Phosphate + Guanosine  (cytosol)
   Genes: psor:RSJ16_04585 or cck:Ccar_23420 or psor:RSJ16_04590

60. 2',3'-Cyclic AMP 3'-nucleotidohydrolase, EC 3.1.4.16
   2',3'-Cyclic AMP + H2O ⇌ 3'-AMP + H+  (cytosol)
   Genes: psor:RSJ16_04585 or cck:Ccar_23420 or psor:RSJ16_04590

61. 3'-Adenosine monophosphate phosphohydrolase, EC 3.1.3.6
   H2O + 3'-AMP → Phosphate + Adenosine  (cytosol)
   Genes: psor:RSJ16_04585 or cck:Ccar_23420 or psor:RSJ16_04590

62. 1-(5'-Phosphoribosyl)-5-Amino-4-Imidazolecarboxamide:Pyrophosphate Phosphoribosyltransferase, EC 2.4.2.7
   5-Amino-4-imidazolecarboxyamide + PRPP → AICAR + PPi + H+  (cytosol)
   Genes: syf:Synpcc7942_2454 or cdf:CD630_27450 or ssu:SSU05_0958

63. 2'-Deoxyinosine-5'-triphosphate pyrophosphohydrolase, EC 3.6.1.-, 3.6.1.19
   dITP + H2O → dIMP + PPi + 2 H+  (cytosol)
   Genes: cst:CLOST_0588 or ntr:B0W44_04475 or fat:DVK85_12320

64. GTP diphosphohydrolase (diphosphate-forming), EC 3.6.1.19, 3.6.1.8
   H2O + GTP → PPi + 2 H+ + GMP  (cytosol)
   Genes: cst:CLOST_0588 or ntr:B0W44_04475 or fat:DVK85_12320

65. 2'-Deoxyguanosine 5'-triphosphate diphosphohydrolase, EC 3.6.1.-, 3.6.1.19
   dGTP + H2O → PPi + 2 H+ + dGMP  (cytosol)
   Genes: cst:CLOST_0588 or ntr:B0W44_04475 or fat:DVK85_12320

66. 2'-Deoxyguanosine 5'-monophosphate phosphohydrolase, EC 3.1.3.5
   dGMP + H2O → Deoxyguanosine + Phosphate  (cytosol)
   Genes: pdh:B9T62_01610 or caqu:CAQU_08040 or cdf:CD630_25370 or cck:Ccar_23420

67. Dgmp Phosphotransferase, EC 2.7.4.12, 2.7.4.8
   ATP + H+ + dGMP ⇌ dGDP + ADP  (cytosol)
   Genes: cdf:CD630_25880

68. Inosine 5'-triphosphate pyrophosphohydrolase, EC 3.6.1.-, 3.6.1.19, 3.6.1.8
   ITP + H2O → PPi + 2 H+ + IMP  (cytosol)
   Genes: cst:CLOST_0588 or ntr:B0W44_04475 or fat:DVK85_12320

69. Bis(5'-Adenosyl)-Triphosphatase, EC 3.6.1.29
   ApppA + H2O → ADP + AMP + H+  (cytosol)
   Genes: kdi:Krodi_0287

70. Adenylokinase, EC 2.7.4.3
   ATP + AMP + H+ ⇌ 2 ADP  (cytosol)
   Genes: cdc:CD196_0100

71. Allantoate deiminase, EC 3.5.3.9
   Allantoate + H2O + 2 H+ ⇌ Ureidoglycine + CO2 + NH3  (cytosol)
   Genes: cdc:CD196_1897

72. Glutamine Ribosylpyrophosphate 5-Phosphate Amidotransferase, EC 2.4.2.14
   H2O + L-Glutamine + PRPP → PPi + L-Glutamate + H+ + 5-Phosphoribosylamine  (cytosol)
   Genes: cdf:CD630_02200

73. Phosphoribosylglycinamide Synthetase, EC 6.3.4.13
   5-Phosphoribosylamine + ATP + Glycine → GAR + ADP + Phosphate + H+  (cytosol)
   Genes: cdf:CD630_02240